Acylglycerides metabolism in Homo sapiens
Subsystem of ecModel_batch (SysBioChalmers/EnzymeConstrained_humanModels), a genome-scale metabolic model of Homo sapiens. It holds 111 reactions and 23 genes.

reaction | equation | compartment | EC | gene rule | PMID
arm_HMR_0001: (arm) | chylomicron → pmet_HMR_0001 | extracellular | - | MGLL or ABHD12 or SDC1 or HSPG2 or ABHD6 | -
HMR_0001No1: (No1) | pmet_HMR_0001 + 0.00024582 prot_Q99685 → chylomicron remnant + 77243 TAG-chylomicron pool | extracellular | - | MGLL | -
HMR_0001No2: (No2) | pmet_HMR_0001 + 0.00024582 prot_Q8N2K0 → chylomicron remnant + 77243 TAG-chylomicron pool | extracellular | - | ABHD12 | -
HMR_0001No3: (No3) | pmet_HMR_0001 + 0.00024582 prot_P18827 → chylomicron remnant + 77243 TAG-chylomicron pool | extracellular | - | SDC1 | -
HMR_0001No4: (No4) | pmet_HMR_0001 + 0.00024582 prot_P98160 → chylomicron remnant + 77243 TAG-chylomicron pool | extracellular | - | HSPG2 | -
HMR_0001No5: (No5) | pmet_HMR_0001 + 0.00024582 prot_Q9BV23 → chylomicron remnant + 77243 TAG-chylomicron pool | extracellular | - | ABHD6 | -
arm_HMR_0003: (arm) | 1,2-diacylglycerol-chylomicron pool + H2O → pmet_HMR_0003 | extracellular | - | PNPLA4 or LIPE or LIPG or AADAC or DAGLA or DAGLB or PNPLA2 | -
HMR_0003No1: (No1) | pmet_HMR_0003 + 3.1095e-08 prot_P41247 → 1-acylglycerol-chylomicron pool + fatty acid-chylomicron pool | extracellular | - | PNPLA4 | -
HMR_0003No2: (No2) | pmet_HMR_0003 + 3.4722e-07 prot_Q05469 → 1-acylglycerol-chylomicron pool + fatty acid-chylomicron pool | extracellular | - | LIPE | -
HMR_0003No3: (No3) | pmet_HMR_0003 + 3.1095e-08 prot_Q9Y5X9 → 1-acylglycerol-chylomicron pool + fatty acid-chylomicron pool | extracellular | - | LIPG | -
HMR_0003No4: (No4) | pmet_HMR_0003 + 3.1095e-08 prot_P22760 → 1-acylglycerol-chylomicron pool + fatty acid-chylomicron pool | extracellular | - | AADAC | -
HMR_0003No5: (No5) | pmet_HMR_0003 + 4.2735e-08 prot_Q9Y4D2 → 1-acylglycerol-chylomicron pool + fatty acid-chylomicron pool | extracellular | - | DAGLA | -
HMR_0003No6: (No6) | pmet_HMR_0003 + 4.2735e-08 prot_Q8NCG7 → 1-acylglycerol-chylomicron pool + fatty acid-chylomicron pool | extracellular | - | DAGLB | -
HMR_0003No7: (No7) | pmet_HMR_0003 + 3.1095e-08 prot_Q96AD5 → 1-acylglycerol-chylomicron pool + fatty acid-chylomicron pool | extracellular | - | PNPLA2 | -
arm_HMR_0005: (arm) | 1-acylglycerol-chylomicron pool + H2O → pmet_HMR_0005 | cytosol | - | MGLL or ABHD12 or ABHD6 | -
HMR_0005No1: (No1) | 0.00024582 prot_Q99685 [extracellular] + pmet_HMR_0005 [cytosol] → glycerol [cytosol] + fatty acid-chylomicron pool [cytosol] | several | - | MGLL | -
HMR_0005No2: (No2) | 0.00024582 prot_Q8N2K0 [extracellular] + pmet_HMR_0005 [cytosol] → glycerol [cytosol] + fatty acid-chylomicron pool [cytosol] | several | - | ABHD12 | -
HMR_0005No3: (No3) | 0.00024582 prot_Q9BV23 [extracellular] + pmet_HMR_0005 [cytosol] → glycerol [cytosol] + fatty acid-chylomicron pool [cytosol] | several | - | ABHD6 | -
HMR_0449No1: (No1) | FAD [mitochondria] + sn-glycerol-3-phosphate [mitochondria] + 8.3417e-06 prot_P43304 [extracellular] → DHAP [mitochondria] + FADH2 [mitochondria] | several | - | GPD2 | -
arm_HMR_0668: (arm) | 1,2-diacylglycerol-LD-PI pool + H2O → pmet_HMR_0668 | cytosol | - | PNPLA4 or LIPE or LIPG or AADAC or DAGLA or DAGLB or PNPLA2 | -
HMR_0668No1: (No1) | 3.1095e-08 prot_P41247 [extracellular] + pmet_HMR_0668 [cytosol] → 1-acylglycerol-LD-PI pool [cytosol] + H+ [cytosol] + fatty acid pool [cytosol] | several | - | PNPLA4 | -
arm_HMR_0683: (arm) | 1-acylglycerol-LD-PI pool + H2O → pmet_HMR_0683 | cytosol | - | MGLL or ABHD12 or ABHD6 | -
HMR_0683No1: (No1) | 0.00024582 prot_Q99685 [extracellular] + pmet_HMR_0683 [cytosol] → glycerol [cytosol] + H+ [cytosol] + fatty acid pool [cytosol] | several | - | MGLL | -
HMR_0683No2: (No2) | 0.00024582 prot_Q8N2K0 [extracellular] + pmet_HMR_0683 [cytosol] → glycerol [cytosol] + H+ [cytosol] + fatty acid pool [cytosol] | several | - | ABHD12 | -
HMR_0683No3: (No3) | 0.00024582 prot_Q9BV23 [extracellular] + pmet_HMR_0683 [cytosol] → glycerol [cytosol] + H+ [cytosol] + fatty acid pool [cytosol] | several | - | ABHD6 | -
HMR_0668No2: (No2) | 3.4722e-07 prot_Q05469 [extracellular] + pmet_HMR_0668 [cytosol] → 1-acylglycerol-LD-PI pool [cytosol] + H+ [cytosol] + fatty acid pool [cytosol] | several | - | LIPE | -
HMR_0668No3: (No3) | 3.1095e-08 prot_Q9Y5X9 [extracellular] + pmet_HMR_0668 [cytosol] → 1-acylglycerol-LD-PI pool [cytosol] + H+ [cytosol] + fatty acid pool [cytosol] | several | - | LIPG | -
HMR_0668No4: (No4) | 3.1095e-08 prot_P22760 [extracellular] + pmet_HMR_0668 [cytosol] → 1-acylglycerol-LD-PI pool [cytosol] + H+ [cytosol] + fatty acid pool [cytosol] | several | - | AADAC | -
HMR_0668No5: (No5) | 4.2735e-08 prot_Q9Y4D2 [extracellular] + pmet_HMR_0668 [cytosol] → 1-acylglycerol-LD-PI pool [cytosol] + H+ [cytosol] + fatty acid pool [cytosol] | several | - | DAGLA | -
HMR_0668No6: (No6) | 4.2735e-08 prot_Q8NCG7 [extracellular] + pmet_HMR_0668 [cytosol] → 1-acylglycerol-LD-PI pool [cytosol] + H+ [cytosol] + fatty acid pool [cytosol] | several | - | DAGLB | -
HMR_0668No7: (No7) | 3.1095e-08 prot_Q96AD5 [extracellular] + pmet_HMR_0668 [cytosol] → 1-acylglycerol-LD-PI pool [cytosol] + H+ [cytosol] + fatty acid pool [cytosol] | several | - | PNPLA2 | -
arm_HMR_0669: (arm) | 1,2-diacylglycerol-LD-PC pool + H2O → pmet_HMR_0669 | cytosol | - | PNPLA4 or LIPE or LIPG or AADAC or DAGLA or DAGLB or PNPLA2 | -
HMR_0669No1: (No1) | 3.1095e-08 prot_P41247 [extracellular] + pmet_HMR_0669 [cytosol] → 1-acylglycerol-LD-PC pool [cytosol] + H+ [cytosol] + fatty acid pool [cytosol] | several | - | PNPLA4 | -
arm_HMR_0680: (arm) | 1-acylglycerol-LD-PC pool + H2O → pmet_HMR_0680 | cytosol | - | MGLL or ABHD12 or ABHD6 | -
HMR_0680No1: (No1) | 0.00024582 prot_Q99685 [extracellular] + pmet_HMR_0680 [cytosol] → glycerol [cytosol] + H+ [cytosol] + fatty acid pool [cytosol] | several | - | MGLL | -
HMR_0680No2: (No2) | 0.00024582 prot_Q8N2K0 [extracellular] + pmet_HMR_0680 [cytosol] → glycerol [cytosol] + H+ [cytosol] + fatty acid pool [cytosol] | several | - | ABHD12 | -
HMR_0680No3: (No3) | 0.00024582 prot_Q9BV23 [extracellular] + pmet_HMR_0680 [cytosol] → glycerol [cytosol] + H+ [cytosol] + fatty acid pool [cytosol] | several | - | ABHD6 | -
HMR_0669No2: (No2) | 3.4722e-07 prot_Q05469 [extracellular] + pmet_HMR_0669 [cytosol] → 1-acylglycerol-LD-PC pool [cytosol] + H+ [cytosol] + fatty acid pool [cytosol] | several | - | LIPE | -
HMR_0669No3: (No3) | 3.1095e-08 prot_Q9Y5X9 [extracellular] + pmet_HMR_0669 [cytosol] → 1-acylglycerol-LD-PC pool [cytosol] + H+ [cytosol] + fatty acid pool [cytosol] | several | - | LIPG | -
HMR_0669No4: (No4) | 3.1095e-08 prot_P22760 [extracellular] + pmet_HMR_0669 [cytosol] → 1-acylglycerol-LD-PC pool [cytosol] + H+ [cytosol] + fatty acid pool [cytosol] | several | - | AADAC | -
HMR_0669No5: (No5) | 4.2735e-08 prot_Q9Y4D2 [extracellular] + pmet_HMR_0669 [cytosol] → 1-acylglycerol-LD-PC pool [cytosol] + H+ [cytosol] + fatty acid pool [cytosol] | several | - | DAGLA | -
HMR_0669No6: (No6) | 4.2735e-08 prot_Q8NCG7 [extracellular] + pmet_HMR_0669 [cytosol] → 1-acylglycerol-LD-PC pool [cytosol] + H+ [cytosol] + fatty acid pool [cytosol] | several | - | DAGLB | -
HMR_0669No7: (No7) | 3.1095e-08 prot_Q96AD5 [extracellular] + pmet_HMR_0669 [cytosol] → 1-acylglycerol-LD-PC pool [cytosol] + H+ [cytosol] + fatty acid pool [cytosol] | several | - | PNPLA2 | -
arm_HMR_0670: (arm) | 1,2-diacylglycerol-LD-PE pool + H2O → pmet_HMR_0670 | cytosol | - | PNPLA4 or LIPE or LIPG or AADAC or DAGLA or DAGLB or PNPLA2 | -
HMR_0670No1: (No1) | 3.1095e-08 prot_P41247 [extracellular] + pmet_HMR_0670 [cytosol] → 1-acylglycerol-LD-PE pool [cytosol] + H+ [cytosol] + fatty acid pool [cytosol] | several | - | PNPLA4 | -
arm_HMR_0681: (arm) | 1-acylglycerol-LD-PE pool + H2O → pmet_HMR_0681 | cytosol | - | MGLL or ABHD12 or ABHD6 | -
HMR_0681No1: (No1) | 0.00024582 prot_Q99685 [extracellular] + pmet_HMR_0681 [cytosol] → glycerol [cytosol] + H+ [cytosol] + fatty acid pool [cytosol] | several | - | MGLL | -
HMR_0681No2: (No2) | 0.00024582 prot_Q8N2K0 [extracellular] + pmet_HMR_0681 [cytosol] → glycerol [cytosol] + H+ [cytosol] + fatty acid pool [cytosol] | several | - | ABHD12 | -
HMR_0681No3: (No3) | 0.00024582 prot_Q9BV23 [extracellular] + pmet_HMR_0681 [cytosol] → glycerol [cytosol] + H+ [cytosol] + fatty acid pool [cytosol] | several | - | ABHD6 | -
HMR_0670No2: (No2) | 3.4722e-07 prot_Q05469 [extracellular] + pmet_HMR_0670 [cytosol] → 1-acylglycerol-LD-PE pool [cytosol] + H+ [cytosol] + fatty acid pool [cytosol] | several | - | LIPE | -
HMR_0670No3: (No3) | 3.1095e-08 prot_Q9Y5X9 [extracellular] + pmet_HMR_0670 [cytosol] → 1-acylglycerol-LD-PE pool [cytosol] + H+ [cytosol] + fatty acid pool [cytosol] | several | - | LIPG | -
HMR_0670No4: (No4) | 3.1095e-08 prot_P22760 [extracellular] + pmet_HMR_0670 [cytosol] → 1-acylglycerol-LD-PE pool [cytosol] + H+ [cytosol] + fatty acid pool [cytosol] | several | - | AADAC | -
HMR_0670No5: (No5) | 4.2735e-08 prot_Q9Y4D2 [extracellular] + pmet_HMR_0670 [cytosol] → 1-acylglycerol-LD-PE pool [cytosol] + H+ [cytosol] + fatty acid pool [cytosol] | several | - | DAGLA | -
HMR_0670No6: (No6) | 4.2735e-08 prot_Q8NCG7 [extracellular] + pmet_HMR_0670 [cytosol] → 1-acylglycerol-LD-PE pool [cytosol] + H+ [cytosol] + fatty acid pool [cytosol] | several | - | DAGLB | -
HMR_0670No7: (No7) | 3.1095e-08 prot_Q96AD5 [extracellular] + pmet_HMR_0670 [cytosol] → 1-acylglycerol-LD-PE pool [cytosol] + H+ [cytosol] + fatty acid pool [cytosol] | several | - | PNPLA2 | -
arm_HMR_0671: (arm) | 1,2-diacylglycerol-LD-PS pool + H2O → pmet_HMR_0671 | cytosol | - | PNPLA4 or LIPE or LIPG or AADAC or DAGLA or DAGLB or PNPLA2 | -
HMR_0671No1: (No1) | 3.1095e-08 prot_P41247 [extracellular] + pmet_HMR_0671 [cytosol] → 1-acylglycerol-LD-PS pool [cytosol] + H+ [cytosol] + fatty acid pool [cytosol] | several | - | PNPLA4 | -
arm_HMR_0682: (arm) | 1-acylglycerol-LD-PS pool + H2O → pmet_HMR_0682 | cytosol | - | MGLL or ABHD12 or ABHD6 | -
HMR_0682No1: (No1) | 0.00024582 prot_Q99685 [extracellular] + pmet_HMR_0682 [cytosol] → glycerol [cytosol] + H+ [cytosol] + fatty acid pool [cytosol] | several | - | MGLL | -
HMR_0682No2: (No2) | 0.00024582 prot_Q8N2K0 [extracellular] + pmet_HMR_0682 [cytosol] → glycerol [cytosol] + H+ [cytosol] + fatty acid pool [cytosol] | several | - | ABHD12 | -
HMR_0682No3: (No3) | 0.00024582 prot_Q9BV23 [extracellular] + pmet_HMR_0682 [cytosol] → glycerol [cytosol] + H+ [cytosol] + fatty acid pool [cytosol] | several | - | ABHD6 | -
HMR_0671No2: (No2) | 3.4722e-07 prot_Q05469 [extracellular] + pmet_HMR_0671 [cytosol] → 1-acylglycerol-LD-PS pool [cytosol] + H+ [cytosol] + fatty acid pool [cytosol] | several | - | LIPE | -
HMR_0671No3: (No3) | 3.1095e-08 prot_Q9Y5X9 [extracellular] + pmet_HMR_0671 [cytosol] → 1-acylglycerol-LD-PS pool [cytosol] + H+ [cytosol] + fatty acid pool [cytosol] | several | - | LIPG | -
HMR_0671No4: (No4) | 3.1095e-08 prot_P22760 [extracellular] + pmet_HMR_0671 [cytosol] → 1-acylglycerol-LD-PS pool [cytosol] + H+ [cytosol] + fatty acid pool [cytosol] | several | - | AADAC | -
HMR_0671No5: (No5) | 4.2735e-08 prot_Q9Y4D2 [extracellular] + pmet_HMR_0671 [cytosol] → 1-acylglycerol-LD-PS pool [cytosol] + H+ [cytosol] + fatty acid pool [cytosol] | several | - | DAGLA | -
HMR_0671No6: (No6) | 4.2735e-08 prot_Q8NCG7 [extracellular] + pmet_HMR_0671 [cytosol] → 1-acylglycerol-LD-PS pool [cytosol] + H+ [cytosol] + fatty acid pool [cytosol] | several | - | DAGLB | -
HMR_0671No7: (No7) | 3.1095e-08 prot_Q96AD5 [extracellular] + pmet_HMR_0671 [cytosol] → 1-acylglycerol-LD-PS pool [cytosol] + H+ [cytosol] + fatty acid pool [cytosol] | several | - | PNPLA2 | -
arm_HMR_0672: (arm) | 1,2-diacylglycerol-LD-SM pool + H2O → pmet_HMR_0672 | cytosol | - | PNPLA4 or LIPE or LIPG or AADAC or DAGLA or DAGLB or PNPLA2 | -
HMR_0672No1: (No1) | 3.1095e-08 prot_P41247 [extracellular] + pmet_HMR_0672 [cytosol] → 1-acylglycerol-LD-SM pool [cytosol] + H+ [cytosol] + fatty acid pool [cytosol] | several | - | PNPLA4 | -
arm_HMR_0684: (arm) | 1-acylglycerol-LD-SM pool + H2O → pmet_HMR_0684 | cytosol | - | MGLL or ABHD12 or ABHD6 | -
HMR_0684No1: (No1) | 0.00024582 prot_Q99685 [extracellular] + pmet_HMR_0684 [cytosol] → glycerol [cytosol] + H+ [cytosol] + fatty acid pool [cytosol] | several | - | MGLL | -
HMR_0684No2: (No2) | 0.00024582 prot_Q8N2K0 [extracellular] + pmet_HMR_0684 [cytosol] → glycerol [cytosol] + H+ [cytosol] + fatty acid pool [cytosol] | several | - | ABHD12 | -
HMR_0684No3: (No3) | 0.00024582 prot_Q9BV23 [extracellular] + pmet_HMR_0684 [cytosol] → glycerol [cytosol] + H+ [cytosol] + fatty acid pool [cytosol] | several | - | ABHD6 | -
HMR_0672No2: (No2) | 3.4722e-07 prot_Q05469 [extracellular] + pmet_HMR_0672 [cytosol] → 1-acylglycerol-LD-SM pool [cytosol] + H+ [cytosol] + fatty acid pool [cytosol] | several | - | LIPE | -
HMR_0672No3: (No3) | 3.1095e-08 prot_Q9Y5X9 [extracellular] + pmet_HMR_0672 [cytosol] → 1-acylglycerol-LD-SM pool [cytosol] + H+ [cytosol] + fatty acid pool [cytosol] | several | - | LIPG | -
HMR_0672No4: (No4) | 3.1095e-08 prot_P22760 [extracellular] + pmet_HMR_0672 [cytosol] → 1-acylglycerol-LD-SM pool [cytosol] + H+ [cytosol] + fatty acid pool [cytosol] | several | - | AADAC | -
HMR_0672No5: (No5) | 4.2735e-08 prot_Q9Y4D2 [extracellular] + pmet_HMR_0672 [cytosol] → 1-acylglycerol-LD-SM pool [cytosol] + H+ [cytosol] + fatty acid pool [cytosol] | several | - | DAGLA | -
HMR_0672No6: (No6) | 4.2735e-08 prot_Q8NCG7 [extracellular] + pmet_HMR_0672 [cytosol] → 1-acylglycerol-LD-SM pool [cytosol] + H+ [cytosol] + fatty acid pool [cytosol] | several | - | DAGLB | -
HMR_0672No7: (No7) | 3.1095e-08 prot_Q96AD5 [extracellular] + pmet_HMR_0672 [cytosol] → 1-acylglycerol-LD-SM pool [cytosol] + H+ [cytosol] + fatty acid pool [cytosol] | several | - | PNPLA2 | -
HMR_7588No1: (No1) | DHAP [cytosol] + acyl-CoA pool [cytosol] + 0.08813 prot_O15228 [extracellular] → acylglycerone-phosphate [cytosol] + CoA [cytosol] | several | - | GNPAT | -
arm_HMR_0604: (arm) | 1,2-diacylglycerol-LD-TAG pool + ATP → pmet_HMR_0604 | cytosol | - | DGKA or DGKD or DGKH or DGKQ or DGKZ or DGKE | -
HMR_0604No1: (No1) | pmet_HMR_0604 [cytosol] + 1.2077e-05 prot_P23743 [extracellular] → ADP [cytosol] + H+ [cytosol] + phosphatidate-LD-TAG pool [cytosol] | several | - | DGKA | -
HMR_0604No2: (No2) | pmet_HMR_0604 [cytosol] + 1.2077e-05 prot_Q16760 [extracellular] → ADP [cytosol] + H+ [cytosol] + phosphatidate-LD-TAG pool [cytosol] | several | - | DGKD | -
HMR_0604No3: (No3) | pmet_HMR_0604 [cytosol] + 1.2077e-05 prot_Q86XP1 [extracellular] → ADP [cytosol] + H+ [cytosol] + phosphatidate-LD-TAG pool [cytosol] | several | - | DGKH | -
HMR_0604No4: (No4) | pmet_HMR_0604 [cytosol] + 1.2077e-05 prot_P52824 [extracellular] → ADP [cytosol] + H+ [cytosol] + phosphatidate-LD-TAG pool [cytosol] | several | - | DGKQ | -
HMR_0604No5: (No5) | pmet_HMR_0604 [cytosol] + 1.2077e-05 prot_Q13574 [extracellular] → ADP [cytosol] + H+ [cytosol] + phosphatidate-LD-TAG pool [cytosol] | several | - | DGKZ | -
HMR_0604No6: (No6) | pmet_HMR_0604 [cytosol] + 1.2077e-05 prot_P52429 [extracellular] → ADP [cytosol] + H+ [cytosol] + phosphatidate-LD-TAG pool [cytosol] | several | - | DGKE | -
arm_HMR_0605: (arm) | 1,2-diacylglycerol-LD-TAG pool + acyl-CoA pool → pmet_HMR_0605 | cytosol | - | DGAT2 or MOGAT3 or DGAT1 | -
HMR_0605No1: (No1) | pmet_HMR_0605 [cytosol] + 0.031746 prot_Q96PD7 [extracellular] → CoA [cytosol] + TAG-LD pool [cytosol] | several | - | DGAT2 | -
arm_HMR_0665: (arm) | H2O + TAG-LD pool → pmet_HMR_0665 | cytosol | - | PNPLA4 or LIPE or LIPG or AADAC or DAGLA or DAGLB or PNPLA2 | -
HMR_0665No1: (No1) | 3.1095e-08 prot_P41247 [extracellular] + pmet_HMR_0665 [cytosol] → 1,2-diacylglycerol-LD-TAG pool [cytosol] + H+ [cytosol] + fatty acid pool [cytosol] | several | - | PNPLA4 | -
arm_HMR_0667: (arm) | 1,2-diacylglycerol-LD-TAG pool + H2O → pmet_HMR_0667 | cytosol | - | PNPLA4 or LIPE or LIPG or AADAC or DAGLA or DAGLB or PNPLA2 | -
HMR_0667No1: (No1) | 3.1095e-08 prot_P41247 [extracellular] + pmet_HMR_0667 [cytosol] → 1-acylglycerol-LD-TG1 pool [cytosol] + H+ [cytosol] + fatty acid pool [cytosol] | several | - | PNPLA4 | -
arm_HMR_0679: (arm) | 1-acylglycerol-LD-TG1 pool + H2O → pmet_HMR_0679 | cytosol | - | MGLL or ABHD12 or ABHD6 | -
HMR_0679No1: (No1) | 0.00024582 prot_Q99685 [extracellular] + pmet_HMR_0679 [cytosol] → glycerol [cytosol] + H+ [cytosol] + fatty acid pool [cytosol] | several | - | MGLL | -
HMR_0679No2: (No2) | 0.00024582 prot_Q8N2K0 [extracellular] + pmet_HMR_0679 [cytosol] → glycerol [cytosol] + H+ [cytosol] + fatty acid pool [cytosol] | several | - | ABHD12 | -
HMR_0679No3: (No3) | 0.00024582 prot_Q9BV23 [extracellular] + pmet_HMR_0679 [cytosol] → glycerol [cytosol] + H+ [cytosol] + fatty acid pool [cytosol] | several | - | ABHD6 | -
HMR_0667No2: (No2) | 3.4722e-07 prot_Q05469 [extracellular] + pmet_HMR_0667 [cytosol] → 1-acylglycerol-LD-TG1 pool [cytosol] + H+ [cytosol] + fatty acid pool [cytosol] | several | - | LIPE | -
HMR_0667No3: (No3) | 3.1095e-08 prot_Q9Y5X9 [extracellular] + pmet_HMR_0667 [cytosol] → 1-acylglycerol-LD-TG1 pool [cytosol] + H+ [cytosol] + fatty acid pool [cytosol] | several | - | LIPG | -
HMR_0667No4: (No4) | 3.1095e-08 prot_P22760 [extracellular] + pmet_HMR_0667 [cytosol] → 1-acylglycerol-LD-TG1 pool [cytosol] + H+ [cytosol] + fatty acid pool [cytosol] | several | - | AADAC | -
HMR_0667No5: (No5) | 4.2735e-08 prot_Q9Y4D2 [extracellular] + pmet_HMR_0667 [cytosol] → 1-acylglycerol-LD-TG1 pool [cytosol] + H+ [cytosol] + fatty acid pool [cytosol] | several | - | DAGLA | -
HMR_0667No6: (No6) | 4.2735e-08 prot_Q8NCG7 [extracellular] + pmet_HMR_0667 [cytosol] → 1-acylglycerol-LD-TG1 pool [cytosol] + H+ [cytosol] + fatty acid pool [cytosol] | several | - | DAGLB | -
HMR_0667No7: (No7) | 3.1095e-08 prot_Q96AD5 [extracellular] + pmet_HMR_0667 [cytosol] → 1-acylglycerol-LD-TG1 pool [cytosol] + H+ [cytosol] + fatty acid pool [cytosol] | several | - | PNPLA2 | -
HMR_0665No2: (No2) | 3.4722e-07 prot_Q05469 [extracellular] + pmet_HMR_0665 [cytosol] → 1,2-diacylglycerol-LD-TAG pool [cytosol] + H+ [cytosol] + fatty acid pool [cytosol] | several | - | LIPE | -
HMR_0665No3: (No3) | 3.1095e-08 prot_Q9Y5X9 [extracellular] + pmet_HMR_0665 [cytosol] → 1,2-diacylglycerol-LD-TAG pool [cytosol] + H+ [cytosol] + fatty acid pool [cytosol] | several | - | LIPG | -
HMR_0665No4: (No4) | 3.1095e-08 prot_P22760 [extracellular] + pmet_HMR_0665 [cytosol] → 1,2-diacylglycerol-LD-TAG pool [cytosol] + H+ [cytosol] + fatty acid pool [cytosol] | several | - | AADAC | -
HMR_0665No5: (No5) | 4.2735e-08 prot_Q9Y4D2 [extracellular] + pmet_HMR_0665 [cytosol] → 1,2-diacylglycerol-LD-TAG pool [cytosol] + H+ [cytosol] + fatty acid pool [cytosol] | several | - | DAGLA | -
HMR_0665No6: (No6) | 4.2735e-08 prot_Q8NCG7 [extracellular] + pmet_HMR_0665 [cytosol] → 1,2-diacylglycerol-LD-TAG pool [cytosol] + H+ [cytosol] + fatty acid pool [cytosol] | several | - | DAGLB | -
HMR_0665No7: (No7) | 3.1095e-08 prot_Q96AD5 [extracellular] + pmet_HMR_0665 [cytosol] → 1,2-diacylglycerol-LD-TAG pool [cytosol] + H+ [cytosol] + fatty acid pool [cytosol] | several | - | PNPLA2 | -
HMR_0605No2: (No2) | pmet_HMR_0605 [cytosol] + 0.031746 prot_Q86VF5 [extracellular] → CoA [cytosol] + TAG-LD pool [cytosol] | several | - | MOGAT3 | -
HMR_0605No3: (No3) | pmet_HMR_0605 [cytosol] + 0.031746 prot_O75907 [extracellular] → CoA [cytosol] + TAG-LD pool [cytosol] | several | - | DGAT1 | -

Genes: MGLL, ABHD12, SDC1, HSPG2, ABHD6, PNPLA4, LIPE, LIPG, AADAC, DAGLA, DAGLB, PNPLA2, GPD2, DGKA, DGKD, DGKH, DGKQ, DGKZ, DGKE, DGAT2, MOGAT3, DGAT1, GNPAT